iB21_1397 (pascalaldo/bigg_models_data): Transport, Outer Membrane
Organism: an organism or community that the file does not name
47 reactions and 25 genes.
The model file names no subsystems; reactions are grouped by the subsystem or pathway that their identifiers have in BiGG, VMH, KEGG or MetaCyc, so a group may be only a fragment of its pathway.

1. 1,4-alpha-D-glucan transport via diffusion (extracellular to periplasm) irreversible, EC 2.4.1.161
   1,4-alpha-D-glucan [extracellular space] => 1,4-alpha-D-glucan [periplasm]
   Genes: B21_03868

2. N-acetylneuraminate transport via diffusion (extracellular to periplasm)
   N-Acetylneuraminate [extracellular space] <=> N-Acetylneuraminate [periplasm]
   Genes: B21_04140 or B21_00940 or ompC

3. adenosine transport via diffusion (extracellular to periplasm)
   Adenosine [extracellular space] <=> Adenosine [periplasm]
   Genes: B21_00363

4. Adenosylcobalimin transport via ton system (extermal)
   Adenosylcobalamin [extracellular space] + H+ [periplasm] => Adenosylcobalamin [periplasm] + H+ [cytosol]
   Genes: btuB and (B21_01236 and B21_02829 and B21_02830)

5. aerobactin secretion (to extracellular)
   aerobactin minus Fe3 [periplasm] + H+ [periplasm] => aerobactin minus Fe3 [extracellular space] + H+ [cytosol]

6. aerobactin transport via ton system (extracellular)
   Aerobactin [extracellular space] + H+ [periplasm] => Aerobactin [periplasm] + H+ [cytosol]

7. Cobinamide transport via ton system (extermal)
   Cobinamide [extracellular space] + H+ [periplasm] => Cobinamide [periplasm] + H+ [cytosol]
   Genes: btuB and (B21_01236 and B21_02829 and B21_02830)

8. Cob(1)alamin transport via ton system (extermal)
   Cob(I)alamin [extracellular space] + H+ [periplasm] => Cob(I)alamin [periplasm] + H+ [cytosol]
   Genes: btuB and (B21_01236 and B21_02829 and B21_02830)

9. Chloramphenicol transport via TolC system
   Chloramphenicol [periplasm] + H+ [periplasm] => Chloramphenicol [extracellular space] + H+ [cytosol]
   Genes: B21_00419 and B21_02323 and B21_02857

10. Coprogen transport via ton system (extracellular)
   coprogen [extracellular space] + H+ [periplasm] => coprogen [periplasm] + H+ [cytosol]
   Genes: B21_01106 and (B21_01236 and B21_02829 and B21_02830)

11. copper transport out via proton antiport
   Cu+ [cytosol] + H+ [extracellular space] => Cu+ [extracellular space] + H+ [cytosol]
   Genes: B21_00522 and B21_00523 and B21_00524 and B21_00525

12. deoxyadenosine transport via diffusion (extracellular to periplasm)
   Deoxyadenosine [extracellular space] <=> Deoxyadenosine [periplasm]
   Genes: B21_00363

13. deoxycytidine transport via diffusion (extracellular to periplasm)
   Deoxycytidine [extracellular space] <=> Deoxycytidine [periplasm]
   Genes: B21_00363

14. Fatty acid (dodecanoate) transport via facilitated irreversible diffusion (extracellular to periplasm)
   Dodecanoate (n-C12:0) [extracellular space] => Dodecanoate (n-C12:0) [periplasm]
   Genes: B21_02229

15. Doxorubicin transport via TolC system
   doxorubicin [periplasm] + H+ [periplasm] => doxorubicin [extracellular space] + H+ [cytosol]
   Genes: B21_00419 and B21_02323 and B21_02857

16. deoxyuridine transport via diffusion (extracellular to periplasm)
   Deoxyuridine [extracellular space] <=> Deoxyuridine [periplasm]
   Genes: B21_00363

17. ferric-dicitrate transport via ton system (extracellular)
   Fe(III)dicitrate [extracellular space] + H+ [periplasm] => Fe(III)dicitrate [periplasm] + H+ [cytosol]
   Genes: B21_04120 and (B21_01236 and B21_02829 and B21_02830)

18. ferric 2,3-dihydroxybenzoylserine transport via ton system (extracellular)
   ferric 2,3-dihydroxybenzoylserine [extracellular space] + H+ [periplasm] => ferric 2,3-dihydroxybenzoylserine [periplasm] + H+ [cytosol]
   Genes: (B21_00789 and (B21_01236 and B21_02829 and B21_02830)) or (B21_02043 and (B21_01236 and B21_02829 and B21_02830))

19. Fe(III)hydroxamine transport via ton system (extracellular)
   Fe(III)hydroxamate [extracellular space] + H+ [periplasm] => Fe(III)hydroxamate [periplasm] + H+ [cytosol]
   Genes: B21_00148 and (B21_01236 and B21_02829 and B21_02830)

20. ferrichrome transport via ton system (extracellular)
   Ferrichrome [extracellular space] + H+ [periplasm] => Ferrichrome [periplasm] + H+ [cytosol]
   Genes: B21_00148 and (B21_01236 and B21_02829 and B21_02830)

21. Fe-enterobactin transport via ton system (extracellular)
   Fe-enterobactin [extracellular space] + H+ [periplasm] => Fe-enterobactin [periplasm] + H+ [cytosol]
   Genes: B21_00539 and (B21_01236 and B21_02829 and B21_02830)

22. ferroxamine transport via ton system (extracellular)
   ferroxamine [extracellular space] + H+ [periplasm] => ferroxamine [periplasm] + H+ [cytosol]
   Genes: B21_00148 and (B21_01236 and B21_02829 and B21_02830)

23. Fusidic acid transport via TolC system
   fusidic acid [periplasm] + H+ [periplasm] => fusidic acid [extracellular space] + H+ [cytosol]
   Genes: B21_00419 and B21_02323 and B21_02857

24. Guanine transport via diffusion (extracellular to periplasm)
   Guanine [extracellular space] <=> Guanine [periplasm]
   Genes: B21_00363

25. Hexadecanoate transport via facilitated irreversible diffusion (extracellular to periplasm)
   Hexadecanoate (n-C16:0) [extracellular space] => Hexadecanoate (n-C16:0) [periplasm]
   Genes: B21_02229

26. Hexadecenoate transport via facilitated irreversible diffusion (extracellular to periplasm)
   Hexadecenoate (n-C16:1) [extracellular space] => Hexadecenoate (n-C16:1) [periplasm]
   Genes: B21_02229

27. inosine transport via diffusion (extracellular to periplasm)
   Inosine [extracellular space] <=> Inosine [periplasm]
   Genes: B21_00363

28. maltohexaose transport via diffusion (extracellular to periplasm) irreversible
   Maltohexaose [extracellular space] => Maltohexaose [periplasm]
   Genes: B21_03868

29. maltopentaoseMaltotriose transport via diffusion (extracellular to periplasm) irreversible
   Maltopentaose [extracellular space] => Maltopentaose [periplasm]
   Genes: B21_03868

30. Maltotriose transport via diffusion (extracellular to periplasm) irreversible
   Maltotriose [extracellular space] => Maltotriose [periplasm]
   Genes: B21_03868

31. maltotetraoseMaltotriose transport via diffusion (extracellular to periplasm) irreversible
   Maltotetraose [extracellular space] => Maltotetraose [periplasm]
   Genes: B21_03868

32. maltoseMaltotriose transport via diffusion (extracellular to periplasm) irreversible
   Maltose [extracellular space] => Maltose [periplasm]
   Genes: B21_03868

33. Minocycline transport via TolC system
   H+ [periplasm] + minocycline [periplasm] => H+ [cytosol] + minocycline [extracellular space]
   Genes: B21_00419 and B21_02323 and B21_02857

34. myo-inositol phosphate transport via diffusion (extracellular to periplasm)
   myo-Inositol hexakisphosphate [extracellular space] => myo-Inositol hexakisphosphate [periplasm]

35. Octadecanoate transport via facilitated irreversible diffusion (extracellular to periplasm)
   octadecanoate (n-C18:0) [extracellular space] => octadecanoate (n-C18:0) [periplasm]
   Genes: B21_02229

36. Octadecenoate (n-C18:1) transport via facilitated irreversible diffusion (extracellular to periplasm)
   octadecenoate (n-C18:1) [extracellular space] => octadecenoate (n-C18:1) [periplasm]
   Genes: B21_02229

37. protoheme transport irreversible out via diffusion (periplasm to extracellular)
   Protoheme [periplasm] => Protoheme [extracellular space]

38. Tetradecanoate transport via facilitated irreversible diffusion (extracellular to periplasm)
   tetradecanoate (n-C14:0) [extracellular space] => tetradecanoate (n-C14:0) [periplasm]
   Genes: B21_02229

39. Tetradecenoate transport via facilitated irreversible diffusion (extracellular to periplasm)
   tetradecenoate (n-C14:1) [extracellular space] => tetradecenoate (n-C14:1) [periplasm]
   Genes: B21_02229

40. Tetracycline transport via TolC system
   H+ [periplasm] + tetracycline [periplasm] => H+ [cytosol] + tetracycline [extracellular space]
   Genes: B21_00419 and B21_02323 and B21_02857

41. uridine transport via diffusion (extracellular to periplasm)
   Uridine [extracellular space] <=> Uridine [periplasm]
   Genes: B21_00363

42. Salmochelin S4 Fe III transport via ton system extracellular
   H+ [periplasm] + Salmochelin-S4-Fe-III [extracellular space] => H+ [cytosol] + Salmochelin-S4-Fe-III [periplasm]
   Genes: (B21_00539 or B21_02043) and (B21_01236 and B21_02829 and B21_02830)

43. 4-hydroxyphenylacetate transport via diffusion (extracellular to periplasm)
   4-Hydroxyphenylacetate [extracellular space] <=> 4-Hydroxyphenylacetate [periplasm]
   Genes: B21_00241 or B21_00940 or B21_01360 or ompC

44. Novobiocin transport via diffusion (extracellular to periplasm)
   novobiocin [extracellular space] <=> novobiocin [periplasm]
   Genes: none (spontaneous)

45. Novobiocin transport via TolC system
   H+ [periplasm] + novobiocin [periplasm] => H+ [cytosol] + novobiocin [extracellular space]
   Genes: B21_00419 and B21_02323 and B21_02857

46. Rifampin transport via diffusion (extracellular to periplasm)
   rifampin [extracellular space] <=> rifampin [periplasm]
   Genes: none (spontaneous)

47. Rifampin transport via TolC system
   H+ [periplasm] + rifampin [periplasm] => H+ [cytosol] + rifampin [extracellular space]
   Genes: B21_00419 and B21_02323 and B21_02857

Genes: B21_03868, B21_04140, B21_00940, ompC, B21_00363, btuB, B21_01236, B21_02829, B21_02830, B21_00419, B21_02323, B21_02857, B21_01106, B21_00522, B21_00523, B21_00524, B21_00525, B21_02229, B21_04120, B21_00789, B21_02043, B21_00148, B21_00539, B21_00241, B21_01360